De Novo Triacylglycerol Biosynthesis TG(20:0/24:1(15Z)/18:2(9Z,12Z)) (SMP0152819, PW154488)

Organism: Bos taurus
Category: Metabolite Pathway / Metabolic
Propagated by homology from SMP0019191

Description:
A triglyceride (TG, triacylglycerol, TAG, or triacylglyceride) is an ester derived from glycerol and three fatty acids. Triglycerides are the main constituents of body fat in humans and other animals, as well as vegetable fat. They are also present in the blood to enable the bidirectional transference of adipose fat and blood glucose from the liver, and are a major component of human skin oils. (Wikipedia) De novo biosynthesis of triglycerides is also known as the phosphatidic acid pathway, and it is mainly associated with the liver and adipose tissue. All membrane-localized enzymes are coloured dark green in the image. First, dihydroxyacetone phosphate (or glycerone phosphate) from glycolysis is used by the cytosolic enzyme glycerol-3-phosphate dehydrogenase [NAD(+)] to synthesize sn-glycerol 3-phosphate. Second, the mitochondrial outer membrane enzyme glycerol-3-phosphate acyltransferase esterifies an acyl-group to the sn-1 position of sn-glycerol 3-phosphate to form 1-acyl-sn-glycerol 3-phosphate (lysophosphatidic acid or LPA). The next three steps are localized to the endoplasmic reticulum membrane. The enzyme 1-acyl-sn-glycerol-3-phosphate acyltransferase converts LPA into phosphatidic acid (1,2-diacyl-sn-glycerol 3-phosphate) by esterifying an acyl-group to the sn-2 position of the glycerol backbone. Next, magnesium-dependent phosphatidate phosphatase catalyzes the conversion of phosphatidic acid into diacylglycerol. Last, the enzyme diacylglycerol O-acyltransferase synthesizes triacylglycerol from diacylglycerol and a fatty acyl-CoA.

Reactions among these elements:
1. Dihydroxyacetone phosphate + NADH => Glycerol 3-phosphate + NAD; enzyme: Glycerol-3-phosphate dehydrogenase [NAD(+)], cytoplasmic (GPD1)
2. Eicosanoyl-CoA + Glycerol 3-phosphate => Coenzyme A + LysoPA(20:0/0:0); enzyme: Glycerol-3-phosphate acyltransferase (GNPAT)
3. LysoPA(20:0/0:0) + Nervonoyl-CoA => Coenzyme A + PA(20:0/24:1(15Z)); enzyme: 1-Acyl-sn-glycerol-3-phosphate acyltransferase (AGPAT1)
4. PA(20:0/24:1(15Z)) + Water => DG(20:0/24:1(15Z)/0:0) + Phosphate; enzyme: Phosphatidate phosphatase
5. DG(20:0/24:1(15Z)/0:0) + Linoleoyl-CoA => TG(20:0/24:1(15Z)/18:2(9Z,12Z)) + Coenzyme A; enzyme: Diacylglycerol O-acyltransferase

Proteins:
Glycerol-3-phosphate dehydrogenase [NAD(+)], cytoplasmic (GPD1, Q5EA88)

Metabolites:
Coenzyme A; DG(20:0/24:1(15Z)/0:0); Dihydroxyacetone phosphate; Eicosanoyl-CoA; Glycerol 3-phosphate; Hydrogen Ion; Linoleoyl-CoA; LysoPA(20:0/0:0); NAD; NADH; Nervonoyl-CoA; PA(20:0/24:1(15Z)); Phosphate; TG(20:0/24:1(15Z)/18:2(9Z,12Z)); Water

References:
PMID 16305752, PMID 16276094, PMID 11860120, PMID 19393038, PMID 11827942, PMID 12077321